One subsystem of BPE_RA5 (Devlin-Moyer/macaw), a genome-scale metabolic model of an organism or community that the file does not name: 5 reactions and 6 genes.

reaction | equation | compartment | EC | gene rule | PMID
Aldehyde:NAD+ oxidoreductase | H2O + NAD+ + Perillyl aldehyde → NADH + H+ + Perillic acid | system | 1.2.1.3 | BP0465 or BP0207 or BP0919 | -
monoterpene epsilon-lactone hydrolase | H2O + (4R,7R)-4-Isopropenyl-7-methyl-2-oxo-oxepanone → (3R)-6-Hydroxy-3-isopropenyl-heptanoate | system | 3.1.1.83 | BP0144 or BP2097 or BP0285 | -
isopropenylmethyloxepan-2-one lactonohydrolase | H2O + (3S,6R)-6-Isopropenyl-3-methyl-2-oxo-oxepanone → (5R)-6-Hydroxy-5-isopropenyl-2-methylhexanoate | system | 3.1.1.83 | BP0144 or BP2097 or BP0285 | -
4-isopropenyl-7-methyloxepan-2-one lactonohydrolase | H2O + (4S,7R)-4-Isopropenyl-7-methyl-2-oxo-oxepanone → (3S)-6-Hydroxy-3-isopropenyl-heptanoate | system | 3.1.1.83 | BP0144 or BP2097 or BP0285 | -
monoterpene epsilon-lactone hydrolase | H2O + (3S,6S)-6-Isopropenyl-3-methyl-2-oxo-oxepanone → (5S)-6-Hydroxy-5-isopropenyl-2-methylhexanoate | system | 3.1.1.83 | BP0144 or BP2097 or BP0285 | -

Genes: BP0465, BP0207, BP0919, BP0144, BP2097, BP0285

Subsystem: Limonene and pinene degradation